One subsystem of output (mishakula-group/BioEMMA_article), a genome-scale metabolic model of an organism or community that the file does not name: 17 reactions and 12 genes.

- Phosphate + Adenosine ⇌ Adenine + Ribose 1-phosphate in the cytosol. Adenosine:phosphate alpha-D-ribosyltransferase (EC 2.4.2.1), encoded by BJKHBEAE_00655 or BJKHBEAE_01301 or BJKHBEAE_02291.
- Phosphate + Deoxyadenosine ⇌ Adenine + deoxyribose-1-phosphate in the cytosol. Deoxyadenosine:orthophosphate ribosyltransferase (EC 2.4.2.1), encoded by BJKHBEAE_00655 or BJKHBEAE_01301 or BJKHBEAE_02291.
- Phosphate + Deoxyguanosine ⇌ Guanine + deoxyribose-1-phosphate in the cytosol. Deoxyguanosine:orthophosphate ribosyltransferase (EC 2.4.2.2, 2.4.2.4), encoded by BJKHBEAE_00655 or BJKHBEAE_01301 or BJKHBEAE_02289 or BJKHBEAE_02291.
- Phosphate + Guanosine ⇌ Ribose 1-phosphate + Guanine in the cytosol. guanosine:phosphate alpha-D-ribosyltransferase (EC 2.4.2.1), encoded by BJKHBEAE_00655 or BJKHBEAE_01301 or BJKHBEAE_02291.
- Phosphate + Inosine ⇌ Ribose 1-phosphate + HYXN in the cytosol. inosine:phosphate alpha-D-ribosyltransferase (EC 2.4.2.1), encoded by BJKHBEAE_00655 or BJKHBEAE_01301 or BJKHBEAE_02291.
- Phosphate + Deoxyinosine ⇌ HYXN + deoxyribose-1-phosphate in the cytosol. Deoxyinosine:orthophosphate ribosyltransferase (EC 2.4.2.2, 2.4.2.4), encoded by BJKHBEAE_00655 or BJKHBEAE_01301 or BJKHBEAE_02289 or BJKHBEAE_02291.
- Phosphate + Deoxyuridine ⇌ Uracil + deoxyribose-1-phosphate in the cytosol. deoxyuridine:orthophosphate 2-deoxy-D-ribosyltransferase (EC 2.4.2.2, 2.4.2.4), encoded by BJKHBEAE_00655 or BJKHBEAE_01301 or BJKHBEAE_02289 or BJKHBEAE_02291.
- Phosphate + Nebularine ⇌ Ribose 1-phosphate + Purine in the cytosol. purine-nucleoside:phosphate ribosyltransferase (EC 2.4.2.1), encoded by BJKHBEAE_00655 or BJKHBEAE_01301 or BJKHBEAE_02291.
- NAD + 1,2-Ethanediol ⇌ H+ + NADH + Glycolaldehyde in the cytosol. 1,2-Ethanediol:NAD+ oxidoreductase (EC 1.1.1.77), encoded by BJKHBEAE_00851 or BJKHBEAE_01254 or BJKHBEAE_01515 or BJKHBEAE_02963.
- NAD + 1,2-Propanediol ⇌ H+ + NADH + L-Lactaldehyde in the cytosol. Propane-1,2-diol:NAD+ oxidoreductase (EC 1.1.1.77), encoded by BJKHBEAE_00851 or BJKHBEAE_01254 or BJKHBEAE_01515 or BJKHBEAE_02963.
- L-Fuculose1-phosphate ⇌ Glycerone-phosphate + L-Lactaldehyde in the cytosol. L-Fuculose-1-phosphate lactaldehyde-lyase (EC 4.1.2.17), encoded by BJKHBEAE_00789 or BJKHBEAE_00852 or BJKHBEAE_00853.
- NAD + (2S)-propane-1,2-diol ⇌ H+ + NADH + L-Lactaldehyde in the cytosol. (S)-Propane-1,2-diol:NAD+ oxidoreductase (EC 1.1.1.77), encoded by BJKHBEAE_00851 or BJKHBEAE_01254 or BJKHBEAE_01515 or BJKHBEAE_02963.
- Phosphate + N-Ribosylnicotinamide → H+ + Ribose 1-phosphate + Nicotinamide in the cytosol. N-Ribosylnicotinamide:orthophosphate ribosyltransferase (EC 2.4.2.1), encoded by BJKHBEAE_00655 or BJKHBEAE_01301 or BJKHBEAE_02291.
- Phosphate + Nicotinate D-ribonucleoside → H+ + Ribose 1-phosphate + Niacin in the cytosol. Nicotinate D-ribonucleoside:orthophosphate ribosyltransferase (EC 2.4.2.1), encoded by BJKHBEAE_00655 or BJKHBEAE_01301 or BJKHBEAE_02291.
- Phosphate + Xanthosine → Ribose 1-phosphate + XAN in the cytosol. Xanthosine:orthophosphate ribosyltransferase (EC 2.4.2.1), encoded by BJKHBEAE_00655 or BJKHBEAE_01301 or BJKHBEAE_02291.
- NAD + (R)-1,2-Propanediol ⇌ H+ + NADH + D-Lactaldehyde in the cytosol. (R)-Propane-1,2-diol:NAD+ oxidoreductase (EC 1.1.1.77), encoded by BJKHBEAE_00851 or BJKHBEAE_01254 or BJKHBEAE_01515 or BJKHBEAE_02963.
- Ribose 1,5-bisphosphate ⇌ 2 H+ + D-Ribulose 1,5-bisphosphate in the cytosol. ribose 1,5-bisphosphate isomerase (EC 5.3.1.29), encoded by BJKHBEAE_04091.

Subsystem: PWY-8440